glycerol-3-phosphate to hydrogen peroxide electron transport in an organism or community that the file does not name
Subsystem of GCA_029023865.1 (dienerlab/2026_strain_course), a genome-scale metabolic model of an organism or community that the file does not name. It holds 7 reactions and 1 gene.

reaction | equation | compartment | EC | gene rule | PMID
glycerol-3-phosphate dehydrogenase (menaquinone 7) | Glycerol-3-phosphate + Menaquinone 7 => Glycerone-phosphate + mql7 | cytosol | 1.1.5.3 | CP118969_1_1259 | -
sn-glycerol 3-phosphate:ubiquinone-8 oxidoreductase | Glycerol-3-phosphate + Ubiquinone-8 => Glycerone-phosphate + Ubiquinol-8 | cytosol | 1.1.5.3 | CP118969_1_1259 | -
glycerol-3-phosphate dehydrogenase (menaquinone-8) | Glycerol-3-phosphate + Menaquinone 8 => Glycerone-phosphate + Menaquinol 8 | cytosol | 1.1.5.3 | CP118969_1_1259 | -
anaerobic glycerol-3-phosphate dehydrogenase | Glycerol-3-phosphate + 2-Demethylmenaquinone 8 => Glycerone-phosphate + 2-Demethylmenaquinol 8 | cytosol | 1.1.5.3 | CP118969_1_1259 | -
glycerol-3-phosphate dehydrogenase (methylmenaquinone 7) | Glycerol-3-phosphate + methylmenaquinone 7 => Glycerone-phosphate + methymenaquinol 7 | cytosol | 1.1.5.3 | CP118969_1_1259 | -
sn-glycerol 3-phosphate:ubiquinone oxidoreductase | Glycerol-3-phosphate + Q => Glycerone-phosphate + QH2 | cytosol | 1.1.5.3 | CP118969_1_1259 | -
sn-glycerol 3-phosphate:quinone oxidoreductase | Glycerol-3-phosphate + Chinone => Glycerone-phosphate + Quinol | cytosol | 1.1.5.3 | CP118969_1_1259 | -